# beta-Lactam resistance - Azoarcus sp. KH32C
KEGG pathway aza01501
Organism: Azoarcus sp. KH32C (Prokaryotes > Bacteria > Betaproteobacteria > Azoarcus)
Genes are placed on KEGG's reference pathway by orthology. The organism may not use every step.
Class: Human Diseases > Drug resistance: antimicrobial

The beta-lactam antibiotics are the most widely used group of antibiotics, which exert their effect by interfering with the structural crosslinking of peptidoglycans in bacterial cell walls. Over the past decades, a rapid increase in the number of beta-lactam-resistant clinical isolates is observed. Bacterial resistance to beta-lactam antibiotics can be achieved by any of the following strategies: producing inactivating enzymes called beta-lactamases, altering the beta-lactam targets of penicillin-binding proteins (PBPs), reducing transport of beta-lactams into the periplasmic space via changes in porins, and using the mechanisms for exclusion of beta-lactams by way of efflux pumps. Resistance may result from intrinsic properties of organisms, through gene mutations, and through plasmid- and transposon-specified genes.

Interactions and regulation (reference wiring, genes placed by orthology)
* Key: -> activation, -| inhibition, => induced expression, =| repressed expression, --- binding, -+- dissociation, ..> indirect effect, -/- lost interaction, ... state change.
* bla -| beta-Lactam antibiotics
* beta-Lactam antibiotics -| mcrA; AZKH_0135 [mrdA]; ftsI; the complex of acrB/AZKH_1683 [acrB] + AZKH_1193 [acrA]/AZKH_3940 [acrA] + tolC group (tolC, AZKH_1548 [tolC], AZKH_1522 [oprM], AZKH_1682 [oprM], AZKH_2178 [oprM], AZKH_3894 [oprM])
* beta-Lactam antibiotics -> ampG (indirect effect)
* ampG -> nagZ (indirect effect)
* ampC -| beta-Lactam antibiotics

Genes
* ampG (AZKH_4545): muropeptide transporter [K08218]
* nagZ (AZKH_2830): beta-hexosaminidase [K01207; EC 3.2.1.52]
* ampC (AZKH_3652): beta-lactamase [K17836; EC 3.5.2.6]
* AZKH_1193: efflux transporter, RND family, MFP subunit [K03585]
* acrA (AZKH_1684): acriflavin resistance protein
* AZKH_3940: putative membrane-fusion protein, AcrA/AcrE family [K03585]
* acrB (AZKH_1192): acriflavin resistance protein [K18138]
* AZKH_1683: transporter, hydrophobe/amphiphile efflux-1 (HAE1) family [K18138]
* acrB (AZKH_3939): acriflavin resistance protein [K18138]
* AZKH_1522: RND efflux system, outer membrane lipoprotein, NodT family [K18139]
* AZKH_1682: RND efflux system, outer membrane lipoprotein, NodT family [K18139]
* AZKH_2178: RND efflux system, outer membrane lipoprotein, NodT family [K18139]
* AZKH_3894: RND efflux system, outer membrane lipoprotein, NodT family [K18139]
* AZKH_1548: hypothetical protein [K12340]
* tolC (AZKH_3777): type I secretion outer membrane protein, TolC family [K12340]
* mcrA (AZKH_4222): penicillin-binding protein 1 [K05366; EC 2.4.99.28, 3.4.16.4]
* AZKH_0135: penicillin-binding protein 2 [K05515; EC 3.4.16.4]
* ftsI (AZKH_3732): cell division protein FtsI [K03587; EC 3.4.16.4]
* bla (AZKH_1955): beta-lactam resistance protein [K17838; EC 3.5.2.6]
* [EC:3.5.2.6]
